Fatty acid elongation in Lactobacillus equicursoris DSM 19284 = JCM 14600 = CIP 110162
Subsystem of Lactobacillus equicursoris DSM 19284 = JCM 14600 = CIP 110162 (Tjmoutinho/Lactobacillus), a genome-scale metabolic model of Lactobacillus equicursoris DSM 19284 = JCM 14600 = CIP 110162. It holds 6 reactions and 1 gene.
The model file names no subsystems; reactions are grouped by the subsystem or pathway that their identifiers have in BiGG, VMH, KEGG or MetaCyc, so a group may be only a fragment of its pathway.

reaction | equation | compartment | EC | gene rule | PMID
rxn03248_c: Hexanoyl-CoA:acetyl-CoA C-acyltransferase | Acetyl-CoA + Hexanoyl-CoA <=> CoA + 3-Oxooctanoyl-CoA | cytosol | 2.3.1.16 | 1293597_._4_._peg_._573 | -
rxn02680_c: Octanoyl-CoA:acetyl-CoA C-acyltransferase | Acetyl-CoA + Octanoyl-CoA <=> CoA + 3-Oxodecanoyl-CoA | cytosol | 2.3.1.16 | 1293597_._4_._peg_._573 | -
rxn02804_c: myristoyl-CoA:acetylCoA C-myristoyltransferase | Acetyl-CoA + Myristoyl-CoA <=> CoA + 3-Oxopalmitoyl-CoA | cytosol | 2.3.1.155, 2.3.1.16 | 1293597_._4_._peg_._573 | -
rxn03243_c: Decanoyl-CoA:acetyl-CoA C-acyltransferase | Acetyl-CoA + Decanoyl-CoA <=> CoA + 3-Oxododecanoyl-CoA | cytosol | 2.3.1.16 | 1293597_._4_._peg_._573 | -
rxn00874_c: butanoyl-CoA:acetyl-CoA C-butanoyltransferase | Acetyl-CoA + Butyryl-CoA <=> CoA + 3-Oxohexanoyl-CoA | cytosol | 2.3.1.16, 2.3.1.9 | 1293597_._4_._peg_._573 or 1293597_._4_._peg_._573 | -
rxn06510_c: Lauroyl-CoA:acetyl-CoA C-acyltransferase | Acetyl-CoA + Lauroyl-CoA <=> CoA + 3-Oxotetradecanoyl-CoA | cytosol | 2.3.1.16 | 1293597_._4_._peg_._573 | -